One subsystem of The Consensus Genome-Scale Metabolic Model of Yeast (SysBioChalmers/overflow), a genome-scale metabolic model of an organism or community that the file does not name: 18 reactions and 12 genes.

- acetaldehyde + H2O + NADP(+) → acetate + 2 H+ + NADPH in the cytoplasm. aldehyde dehydrogenase (acetaldehyde, NADP) (EC 1.2.1.4), encoded by COBRAProtein849. PMID 15256563. KEGG R00711.
- acetaldehyde + H2O + NAD → acetate + 2 H+ + NADH in the mitochondrion. aldehyde dehydrogenase (acetylaldehyde, NAD) (EC 1.2.1.5), encoded by COBRAProtein837. PMID 15256563. KEGG R00710.
- acetaldehyde + H2O + NADP(+) → acetate + 2 H+ + NADPH in the mitochondrion. aldehyde dehydrogenase (acetylaldehyde, NADP) (EC 1.2.1.5), encoded by COBRAProtein274 or COBRAProtein837. PMID 15256563. KEGG R00711.
- H2O + indol-3-ylacetaldehyde + NAD → 2 H+ + indole-3-acetate + NADH in the mitochondrion. aldehyde dehydrogenase (indole-3-acetaldehyde, NAD) (EC 1.2.1.5), encoded by COBRAProtein837. KEGG R02678.
- H2O + indol-3-ylacetaldehyde + NADP(+) → 2 H+ + indole-3-acetate + NADPH in the cytoplasm. aldehyde dehydrogenase (indole-3-acetaldehyde, NADP) (EC 1.2.1.4), encoded by COBRAProtein849.
- H2O + indol-3-ylacetaldehyde + NADP(+) → 2 H+ + indole-3-acetate + NADPH in the mitochondrion. aldehyde dehydrogenase (indole-3-acetaldehyde, NADP) (EC 1.2.1.5), encoded by COBRAProtein274 or COBRAProtein837. PMID 9675847.
- H2O + NAD + phenylacetaldehyde → 2 H+ + NADH + phenylacetic acid in the cytoplasm. aldehyde dehydrogenase (phenylacetaldehyde, NAD) (EC 1.2.1.3), encoded by COBRAProtein687 or COBRAProtein688. PMID 8801420. KEGG R02536.
- 4-aminobutanal + H2O + NAD → gamma-aminobutyrate + 2 H+ + NADH in the mitochondrion. Aminobutyraldehyde dehydrogenase (EC 1.2.1.5), encoded by COBRAProtein837. KEGG R02549.
- H2O + N(1)-acetylspermine + oxygen → 3-aminopropanal + hydrogen peroxide + N(1)-acetylspermidine in the cytoplasm. poylamine oxidase (EC 1.5.3.17), encoded by COBRAProtein673. PMID 12670477.
- 3-aminopropanal + H2O + NAD → beta-alanine + 2 H+ + NADH in the cytoplasm. aldehyde dehydrogenase (3-aminopropanal, NAD) (EC 1.2.1.3), encoded by COBRAProtein937 or COBRAProtein687 or COBRAProtein688. PMID 12586697.
- (R)-pantoate + ATP + beta-alanine → (R)-pantothenate + AMP + diphosphate + H+ in the cytoplasm. pantothenate synthase (EC 6.3.2.1), encoded by COBRAProtein448. KEGG R02473.
- H2O + N(1)-acetylspermidine + oxygen → 3-aminopropanal + hydrogen peroxide + N-acetylputrescine in the cytoplasm. polyamine oxidase (EC 1.5.3.17), encoded by COBRAProtein673. PMID 12670477.
- putrescine + S-adenosylmethioninamine → 5'-S-methyl-5'-thioadenosine + H+ + spermidine in the cytoplasm. spermidine synthase (EC 2.5.1.16), encoded by COBRAProtein893. KEGG R01920.
- S-adenosylmethioninamine + spermidine → 5'-S-methyl-5'-thioadenosine + H+ + spermine in the cytoplasm. spermine synthase (EC 2.5.1.22), encoded by COBRAProtein604. KEGG R02869.
- H2O + oxygen + spermine → 3-aminopropanal + hydrogen peroxide + spermidine in the cytoplasm. poylamine oxidase (EC 1.5.3.17), encoded by COBRAProtein673. PMID 12670477.
- acetaldehyde + H2O + NAD → acetate + H+ + NADH in the cytoplasm. acetaldehyde dehydrogenase (EC 1.2.1.3), encoded by COBRAProtein937 or COBRAProtein688 or COBRAProtein274 or COBRAProtein837. KEGG R00711.
- 2-oxoglutarate + gamma-aminobutyrate → L-glutamate + succinic semialdehyde in the cytoplasm. 4-aminobutyrate transaminase (EC 2.6.1.19), encoded by COBRAProtein337. PMID 10590462. KEGG R01648.
- H+ + L-glutamate → CO2 + gamma-aminobutyrate in the cytoplasm. glutamate decarboxylase (EC 4.1.1.15), encoded by COBRAProtein699. PMID 11031268. KEGG R00261.

Subsystem: beta-Alanine metabolism